Pathway: Metabolic pathways - Stakelama saccharophila (part 1 of 4)
KEGG pathway ssaa01100
Organism: Stakelama saccharophila (Prokaryotes > Bacteria > Alphaproteobacteria > Stakelama)
Projected from a reference pathway through KEGG orthologs, so not all of it need apply to this organism.
Only part of this genome's gene assignments is listed here.
Class: Pathway map

[Fatty acid biosynthesis, elongation (module M00083, complete in this genome)]
Step 1: Acetyl-[acyl-carrier protein] + Malonyl-[acyl-carrier protein] <=> Acetoacetyl-[acp]. Acetyl-[acyl-carrier protein] + Malonyl-[acyl-carrier protein] <=> Acetoacetyl-[acp] + CO2 + Acyl-carrier protein (R04355, EC 2.3.1.179). Catalysed by 3-oxoacyl-[acyl-carrier-protein] synthase II: fabF (RPR59_08130).
Step 2: Acetoacetyl-[acp] <=> (3R)-3-Hydroxybutanoyl-[acyl-carrier protein]. (3R)-3-Hydroxybutanoyl-[acyl-carrier protein] + NADP+ <=> Acetoacetyl-[acp] + NADPH + H+ (R04533, EC 1.1.1.100). Catalysed by 3-oxoacyl-[acyl-carrier protein] reductase: fabG (RPR59_08120).
Step 3: (3R)-3-Hydroxybutanoyl-[acyl-carrier protein] <=> But-2-enoyl-[acyl-carrier protein]. (3R)-3-Hydroxybutanoyl-[acyl-carrier protein] <=> But-2-enoyl-[acyl-carrier protein] + H2O (R04428, EC 4.2.1.59). Catalysed by 3-hydroxyacyl-[acyl-carrier-protein] dehydratase: fabZ (RPR59_08540).
Step 4: But-2-enoyl-[acyl-carrier protein] <=> Butyryl-[acp]. Butyryl-[acp] + NAD+ <=> But-2-enoyl-[acyl-carrier protein] + NADH + H+ (R04429, EC 1.3.1.9). Catalysed by enoyl-[acyl-carrier protein] reductase I: fabI (RPR59_01105). Alternatively: Butyryl-[acp] + NADP+ <=> But-2-enoyl-[acyl-carrier protein] + NADPH + H+ (R04430, EC 1.3.1.10). Catalysed by enoyl-[acyl-carrier protein] reductase I: fabI.
Step 5: Butyryl-[acp] + Malonyl-[acyl-carrier protein] <=> 3-Oxohexanoyl-[acp]. Butyryl-[acp] + Malonyl-[acyl-carrier protein] <=> 3-Oxohexanoyl-[acp] + CO2 + Acyl-carrier protein (R04952, EC 2.3.1.179). Catalysed by 3-oxoacyl-[acyl-carrier-protein] synthase II: fabF.
Step 6: 3-Oxohexanoyl-[acp] <=> (3R)-3-Hydroxyhexanoyl-[acyl-carrier protein]. (3R)-3-Hydroxyhexanoyl-[acyl-carrier protein] + NADP+ <=> 3-Oxohexanoyl-[acp] + NADPH + H+ (R04953, EC 1.1.1.100). Catalysed by 3-oxoacyl-[acyl-carrier protein] reductase: fabG.
Step 7: (3R)-3-Hydroxyhexanoyl-[acyl-carrier protein] <=> trans-Hex-2-enoyl-[acp]. (3R)-3-Hydroxyhexanoyl-[acyl-carrier protein] <=> trans-Hex-2-enoyl-[acp] + H2O (R04954, EC 4.2.1.59). Catalysed by 3-hydroxyacyl-[acyl-carrier-protein] dehydratase: fabZ.
Step 8: trans-Hex-2-enoyl-[acp] <=> Hexanoyl-[acp]. Hexanoyl-[acp] + NAD+ <=> trans-Hex-2-enoyl-[acp] + NADH + H+ (R04955, EC 1.3.1.9). Catalysed by enoyl-[acyl-carrier protein] reductase I: fabI. Alternatively: Hexanoyl-[acp] + NADP+ <=> trans-Hex-2-enoyl-[acp] + NADPH + H+ (R04956, EC 1.3.1.10). Catalysed by enoyl-[acyl-carrier protein] reductase I: fabI.
Step 9: Hexanoyl-[acp] + Malonyl-[acyl-carrier protein] <=> 3-Oxooctanoyl-[acp]. Hexanoyl-[acp] + Malonyl-[acyl-carrier protein] <=> 3-Oxooctanoyl-[acp] + CO2 + Acyl-carrier protein (R04957, EC 2.3.1.179). Catalysed by 3-oxoacyl-[acyl-carrier-protein] synthase II: fabF.
Step 10: 3-Oxooctanoyl-[acp] <=> (3R)-3-Hydroxyoctanoyl-[acyl-carrier protein]. (3R)-3-Hydroxyoctanoyl-[acyl-carrier protein] + NADP+ <=> 3-Oxooctanoyl-[acp] + NADPH + H+ (R04536, EC 1.1.1.100). Catalysed by 3-oxoacyl-[acyl-carrier protein] reductase: fabG.
Step 11: (3R)-3-Hydroxyoctanoyl-[acyl-carrier protein] <=> trans-Oct-2-enoyl-[acp]. (3R)-3-Hydroxyoctanoyl-[acyl-carrier protein] <=> trans-Oct-2-enoyl-[acp] + H2O (R04537, EC 4.2.1.59). Catalysed by 3-hydroxyacyl-[acyl-carrier-protein] dehydratase: fabZ.
Step 12: trans-Oct-2-enoyl-[acp] <=> Octanoyl-[acp]. Octanoyl-[acp] + NAD+ <=> trans-Oct-2-enoyl-[acp] + NADH + H+ (R04958, EC 1.3.1.9). Catalysed by enoyl-[acyl-carrier protein] reductase I: fabI. Alternatively: Octanoyl-[acp] + NADP+ <=> trans-Oct-2-enoyl-[acp] + NADPH + H+ (R04959, EC 1.3.1.10). Catalysed by enoyl-[acyl-carrier protein] reductase I: fabI.
Step 13: Octanoyl-[acp] + Malonyl-[acyl-carrier protein] <=> 3-Oxodecanoyl-[acp]. Octanoyl-[acp] + Malonyl-[acyl-carrier protein] <=> 3-Oxodecanoyl-[acp] + CO2 + Acyl-carrier protein (R04960, EC 2.3.1.179). Catalysed by 3-oxoacyl-[acyl-carrier-protein] synthase II: fabF.
Step 14: 3-Oxodecanoyl-[acp] <=> (3R)-3-Hydroxydecanoyl-[acyl-carrier protein]. (3R)-3-Hydroxydecanoyl-[acyl-carrier protein] + NADP+ <=> 3-Oxodecanoyl-[acp] + NADPH (R04534, EC 1.1.1.100). Catalysed by 3-oxoacyl-[acyl-carrier protein] reductase: fabG.
Step 15: (3R)-3-Hydroxydecanoyl-[acyl-carrier protein] <=> trans-Dec-2-enoyl-[acp]. (3R)-3-Hydroxydecanoyl-[acyl-carrier protein] <=> trans-Dec-2-enoyl-[acp] + H2O (R04535, EC 4.2.1.59). Catalysed by 3-hydroxyacyl-[acyl-carrier-protein] dehydratase: fabZ.
Step 16: trans-Dec-2-enoyl-[acp] <=> Decanoyl-[acp]. Decanoyl-[acp] + NAD+ <=> trans-Dec-2-enoyl-[acp] + NADH + H+ (R04961, EC 1.3.1.9). Catalysed by enoyl-[acyl-carrier protein] reductase I: fabI. Alternatively: Decanoyl-[acp] + NADP+ <=> trans-Dec-2-enoyl-[acp] + NADPH + H+ (R04962, EC 1.3.1.10). Catalysed by enoyl-[acyl-carrier protein] reductase I: fabI.
Step 17: Decanoyl-[acp] + Malonyl-[acyl-carrier protein] <=> 3-Oxododecanoyl-[acp]. Decanoyl-[acp] + Malonyl-[acyl-carrier protein] <=> 3-Oxododecanoyl-[acp] + CO2 + Acyl-carrier protein (R04963, EC 2.3.1.179). Catalysed by 3-oxoacyl-[acyl-carrier-protein] synthase II: fabF.
Step 18: 3-Oxododecanoyl-[acp] <=> (3R)-3-Hydroxydodecanoyl-[acyl-carrier protein]. (3R)-3-Hydroxydodecanoyl-[acyl-carrier protein] + NADP+ <=> 3-Oxododecanoyl-[acp] + NADPH + H+ (R04964, EC 1.1.1.100). Catalysed by 3-oxoacyl-[acyl-carrier protein] reductase: fabG.
Step 19: (3R)-3-Hydroxydodecanoyl-[acyl-carrier protein] <=> trans-Dodec-2-enoyl-[acp]. (3R)-3-Hydroxydodecanoyl-[acyl-carrier protein] <=> trans-Dodec-2-enoyl-[acp] + H2O (R04965, EC 4.2.1.59). Catalysed by 3-hydroxyacyl-[acyl-carrier-protein] dehydratase: fabZ.
Step 20: trans-Dodec-2-enoyl-[acp] <=> Dodecanoyl-[acyl-carrier protein]. Dodecanoyl-[acyl-carrier protein] + NAD+ <=> trans-Dodec-2-enoyl-[acp] + NADH + H+ (R04724, EC 1.3.1.9). Catalysed by enoyl-[acyl-carrier protein] reductase I: fabI. Alternatively: Dodecanoyl-[acyl-carrier protein] + NADP+ <=> trans-Dodec-2-enoyl-[acp] + NADPH + H+ (R04725, EC 1.3.1.10). Catalysed by enoyl-[acyl-carrier protein] reductase I: fabI.
Step 21: Dodecanoyl-[acyl-carrier protein] + Malonyl-[acyl-carrier protein] <=> 3-Oxotetradecanoyl-[acp]. Dodecanoyl-[acyl-carrier protein] + Malonyl-[acyl-carrier protein] <=> 3-Oxotetradecanoyl-[acp] + CO2 + Acyl-carrier protein (R04726, EC 2.3.1.179). Catalysed by 3-oxoacyl-[acyl-carrier-protein] synthase II: fabF.
Step 22: 3-Oxotetradecanoyl-[acp] <=> (3R)-3-Hydroxytetradecanoyl-[acyl-carrier protein]. (3R)-3-Hydroxytetradecanoyl-[acyl-carrier protein] + NADP+ <=> 3-Oxotetradecanoyl-[acp] + NADPH + H+ (R04566, EC 1.1.1.100). Catalysed by 3-oxoacyl-[acyl-carrier protein] reductase: fabG.
Step 23: (3R)-3-Hydroxytetradecanoyl-[acyl-carrier protein] <=> trans-Tetradec-2-enoyl-[acp]. (3R)-3-Hydroxytetradecanoyl-[acyl-carrier protein] <=> trans-Tetradec-2-enoyl-[acp] + H2O (R04568, EC 4.2.1.59). Catalysed by 3-hydroxyacyl-[acyl-carrier-protein] dehydratase: fabZ.
Step 24: trans-Tetradec-2-enoyl-[acp] <=> Tetradecanoyl-[acp]. Tetradecanoyl-[acp] + NAD+ <=> trans-Tetradec-2-enoyl-[acp] + NADH + H+ (R04966, EC 1.3.1.9). Catalysed by enoyl-[acyl-carrier protein] reductase I: fabI. Alternatively: Tetradecanoyl-[acp] + NADP+ <=> trans-Tetradec-2-enoyl-[acp] + NADPH + H+ (R04967, EC 1.3.1.10). Catalysed by enoyl-[acyl-carrier protein] reductase I: fabI.
Step 25: Tetradecanoyl-[acp] + Malonyl-[acyl-carrier protein] <=> 3-Oxohexadecanoyl-[acp]. Tetradecanoyl-[acp] + Malonyl-[acyl-carrier protein] <=> 3-Oxohexadecanoyl-[acp] + CO2 + Acyl-carrier protein (R04968, EC 2.3.1.179). Catalysed by 3-oxoacyl-[acyl-carrier-protein] synthase II: fabF.
Step 26: 3-Oxohexadecanoyl-[acp] <=> (3R)-3-Hydroxypalmitoyl-[acyl-carrier protein]. (3R)-3-Hydroxypalmitoyl-[acyl-carrier protein] + NADP+ <=> 3-Oxohexadecanoyl-[acp] + NADPH + H+ (R04543, EC 1.1.1.100). Catalysed by 3-oxoacyl-[acyl-carrier protein] reductase: fabG.
Step 27: (3R)-3-Hydroxypalmitoyl-[acyl-carrier protein] <=> trans-Hexadec-2-enoyl-[acp]. (3R)-3-Hydroxypalmitoyl-[acyl-carrier protein] <=> trans-Hexadec-2-enoyl-[acp] + H2O (R04544, EC 4.2.1.59). Catalysed by 3-hydroxyacyl-[acyl-carrier-protein] dehydratase: fabZ.
Step 28: trans-Hexadec-2-enoyl-[acp] <=> Hexadecanoyl-[acp]. Hexadecanoyl-[acp] + NAD+ <=> trans-Hexadec-2-enoyl-[acp] + NADH + H+ (R04969, EC 1.3.1.9). Catalysed by enoyl-[acyl-carrier protein] reductase I: fabI. Alternatively: Hexadecanoyl-[acp] + NADP+ <=> trans-Hexadec-2-enoyl-[acp] + NADPH + H+ (R04970, EC 1.3.1.10). Catalysed by enoyl-[acyl-carrier protein] reductase I: fabI.

[Valine/isoleucine biosynthesis, pyruvate => valine / 2-oxobutanoate => isoleucine (module M00019, complete in this genome)]
Step 1: Pyruvate <=> (S)-2-Acetolactate. (S)-2-Acetolactate + CO2 <=> 2 Pyruvate (R00226, EC 2.2.1.6). Catalysed by acetolactate synthase I/III small subunit: ilvN (RPR59_09190).
Step 2: (S)-2-Acetolactate <=> 3-Hydroxy-3-methyl-2-oxobutanoic acid (R05071, EC 1.1.1.86). Catalysed by ketol-acid reductoisomerase: ilvC (RPR59_09195).
Step 3: 3-Hydroxy-3-methyl-2-oxobutanoic acid => (R)-2,3-Dihydroxy-3-methylbutanoate. (R)-2,3-Dihydroxy-3-methylbutanoate + NADP+ <=> 3-Hydroxy-3-methyl-2-oxobutanoic acid + NADPH + H+ (R04440, EC 1.1.1.86). Catalysed by ketol-acid reductoisomerase: ilvC.
Alternative to steps 2-3: (S)-2-Acetolactate => (R)-2,3-Dihydroxy-3-methylbutanoate. (R)-2,3-Dihydroxy-3-methylbutanoate + NADP+ <=> (S)-2-Acetolactate + NADPH + H+ (R04439, EC 1.1.1.86). Catalysed by ketol-acid reductoisomerase: ilvC.
Step 4: (R)-2,3-Dihydroxy-3-methylbutanoate <=> 3-Methyl-2-oxobutanoic acid. (R)-2,3-Dihydroxy-3-methylbutanoate <=> 3-Methyl-2-oxobutanoic acid + H2O (R04441, EC 4.2.1.9). Catalysed by dihydroxy-acid dehydratase: ilvD (RPR59_08275).
Step 5: 3-Methyl-2-oxobutanoic acid <=> L-Valine. Reaction R01214.
Step 6: New starting compound: 2-Oxobutanoate <=> (S)-2-Aceto-2-hydroxybutanoate. Pyruvate + 2-Oxobutanoate <=> (S)-2-Aceto-2-hydroxybutanoate + CO2 (R08648, EC 2.2.1.6). Catalysed by acetolactate synthase I/III small subunit: ilvN.
Step 7: (S)-2-Aceto-2-hydroxybutanoate <=> (R)-3-Hydroxy-3-methyl-2-oxopentanoate (R05069, EC 1.1.1.86). Catalysed by ketol-acid reductoisomerase: ilvC.
Step 8: (R)-3-Hydroxy-3-methyl-2-oxopentanoate => (R)-2,3-Dihydroxy-3-methylpentanoate. (R)-2,3-Dihydroxy-3-methylpentanoate + NADP+ <=> (R)-3-Hydroxy-3-methyl-2-oxopentanoate + NADPH + H+ (R05068, EC 1.1.1.86). Catalysed by ketol-acid reductoisomerase: ilvC.
Step 9: (R)-2,3-Dihydroxy-3-methylpentanoate <=> (S)-3-Methyl-2-oxopentanoic acid. (R)-2,3-Dihydroxy-3-methylpentanoate <=> (S)-3-Methyl-2-oxopentanoic acid + H2O (R05070, EC 4.2.1.9). Catalysed by dihydroxy-acid dehydratase: ilvD.
Step 10: (S)-3-Methyl-2-oxopentanoic acid <=> L-Isoleucine. Reaction R02199.

[De novo purine biosynthesis, PRPP + glutamine => IMP (module M00048, complete in this genome)]
Step 1: 5-Phospho-alpha-D-ribose 1-diphosphate + L-Glutamine <=> 5-Phosphoribosylamine. 5-Phosphoribosylamine + Diphosphate + L-Glutamate <=> L-Glutamine + 5-Phospho-alpha-D-ribose 1-diphosphate + H2O (R01072, EC 2.4.2.14). Catalysed by amidophosphoribosyltransferase: purF (RPR59_10150).
Step 2: 5-Phosphoribosylamine <=> 5'-Phosphoribosylglycinamide. ATP + 5-Phosphoribosylamine + Glycine <=> ADP + Orthophosphate + 5'-Phosphoribosylglycinamide (R04144, EC 6.3.4.13). Catalysed by phosphoribosylamine---glycine ligase: purD (RPR59_05315).
Step 3: 5'-Phosphoribosylglycinamide <=> 5'-Phosphoribosyl-N-formylglycinamide. 10-Formyltetrahydrofolate + 5'-Phosphoribosylglycinamide <=> Tetrahydrofolate + 5'-Phosphoribosyl-N-formylglycinamide (R04325, EC 2.1.2.2). Catalysed by phosphoribosylglycinamide formyltransferase 1: purN (RPR59_08715).
Step 4: 5'-Phosphoribosyl-N-formylglycinamide <=> 2-(Formamido)-N1-(5'-phosphoribosyl)acetamidine. ATP + 5'-Phosphoribosyl-N-formylglycinamide + L-Glutamine + H2O <=> ADP + Orthophosphate + 2-(Formamido)-N1-(5'-phosphoribosyl)acetamidine + L-Glutamate (R04463, EC 6.3.5.3). Catalysed by phosphoribosylformylglycinamidine synthase subunit PurS: purS (RPR59_10945); phosphoribosylformylglycinamidine synthase subunit PurQ / glutaminase: purQ (RPR59_10950); phosphoribosylformylglycinamidine synthase subunit PurL: purL (RPR59_06550).
Step 5: 2-(Formamido)-N1-(5'-phosphoribosyl)acetamidine <=> Aminoimidazole ribotide. ATP + 2-(Formamido)-N1-(5'-phosphoribosyl)acetamidine <=> ADP + Orthophosphate + Aminoimidazole ribotide (R04208, EC 6.3.3.1). Catalysed by phosphoribosylformylglycinamidine cyclo-ligase: purM (RPR59_08710).
Step 6: Aminoimidazole ribotide <=> 5-Carboxyamino-1-(5-phospho-D-ribosyl)imidazole. Reaction R07404.
Step 7: 5-Carboxyamino-1-(5-phospho-D-ribosyl)imidazole <=> 1-(5-Phospho-D-ribosyl)-5-amino-4-imidazolecarboxylate (R07405, EC 5.4.99.18). Catalysed by 5-(carboxyamino)imidazole ribonucleotide mutase: purE (RPR59_05835).
Step 8: 1-(5-Phospho-D-ribosyl)-5-amino-4-imidazolecarboxylate <=> 1-(5'-Phosphoribosyl)-5-amino-4-(N-succinocarboxamide)-imidazole. Reaction R04591.
Step 9: 1-(5'-Phosphoribosyl)-5-amino-4-(N-succinocarboxamide)-imidazole <=> 1-(5'-Phosphoribosyl)-5-amino-4-imidazolecarboxamide. 1-(5'-Phosphoribosyl)-5-amino-4-(N-succinocarboxamide)-imidazole <=> Fumarate + 1-(5'-Phosphoribosyl)-5-amino-4-imidazolecarboxamide (R04559, EC 4.3.2.2). Catalysed by adenylosuccinate lyase: purB (RPR59_05190).
Step 10: 1-(5'-Phosphoribosyl)-5-amino-4-imidazolecarboxamide <=> 1-(5'-Phosphoribosyl)-5-formamido-4-imidazolecarboxamide. 10-Formyltetrahydrofolate + 1-(5'-Phosphoribosyl)-5-amino-4-imidazolecarboxamide <=> Tetrahydrofolate + 1-(5'-Phosphoribosyl)-5-formamido-4-imidazolecarboxamide (R04560, EC 2.1.2.3). Catalysed by phosphoribosylaminoimidazolecarboxamide formyltransferase / IMP cyclohydrolase: purH (RPR59_00885).
Step 11: 1-(5'-Phosphoribosyl)-5-formamido-4-imidazolecarboxamide <=> IMP. IMP + H2O <=> 1-(5'-Phosphoribosyl)-5-formamido-4-imidazolecarboxamide (R01127, EC 3.5.4.10). Catalysed by phosphoribosylaminoimidazolecarboxamide formyltransferase / IMP cyclohydrolase: purH.

[Lysine biosynthesis, succinyl-DAP pathway, aspartate => lysine (module M00016, complete in this genome)]
Step 1: L-Aspartate <=> 4-Phospho-L-aspartate. Reaction R00480.
Step 2: 4-Phospho-L-aspartate <=> L-Aspartate 4-semialdehyde. L-Aspartate 4-semialdehyde + Orthophosphate + NADP+ <=> 4-Phospho-L-aspartate + NADPH + H+ (R02291, EC 1.2.1.11). Catalysed by aspartate-semialdehyde dehydrogenase: RPR59_09725.
Step 3: L-Aspartate 4-semialdehyde <=> (2S,4S)-4-Hydroxy-2,3,4,5-tetrahydrodipicolinate. L-Aspartate 4-semialdehyde + Pyruvate <=> (2S,4S)-4-Hydroxy-2,3,4,5-tetrahydrodipicolinate + H2O (R10147, EC 4.3.3.7). Catalysed by 4-hydroxy-tetrahydrodipicolinate synthase: dapA (RPR59_10470).
Step 4: (2S,4S)-4-Hydroxy-2,3,4,5-tetrahydrodipicolinate <=> 2,3,4,5-Tetrahydrodipicolinate. 2,3,4,5-Tetrahydrodipicolinate + NAD+ + H2O <=> (2S,4S)-4-Hydroxy-2,3,4,5-tetrahydrodipicolinate + NADH + H+ (R04198, EC 1.17.1.8). Catalysed by 4-hydroxy-tetrahydrodipicolinate reductase: dapB (RPR59_14350). Alternatively: 2,3,4,5-Tetrahydrodipicolinate + NADP+ + H2O <=> (2S,4S)-4-Hydroxy-2,3,4,5-tetrahydrodipicolinate + NADPH + H+ (R04199, EC 1.17.1.8). Catalysed by 4-hydroxy-tetrahydrodipicolinate reductase: dapB.
Step 5: 2,3,4,5-Tetrahydrodipicolinate <=> N-Succinyl-2-L-amino-6-oxoheptanedioate. Succinyl-CoA + 2,3,4,5-Tetrahydrodipicolinate + H2O <=> CoA + N-Succinyl-2-L-amino-6-oxoheptanedioate (R04365, EC 2.3.1.117). Catalysed by 2,3,4,5-tetrahydropyridine-2,6-dicarboxylate N-succinyltransferase: dapD (RPR59_02475).
Step 6: N-Succinyl-2-L-amino-6-oxoheptanedioate <=> N-Succinyl-LL-2,6-diaminoheptanedioate. Reaction R04475.
Step 7: N-Succinyl-LL-2,6-diaminoheptanedioate <=> LL-2,6-Diaminoheptanedioate. N-Succinyl-LL-2,6-diaminoheptanedioate + H2O <=> Succinate + LL-2,6-Diaminoheptanedioate (R02734, EC 3.5.1.18). Catalysed by succinyl-diaminopimelate desuccinylase: dapE (RPR59_07500).
Step 8: LL-2,6-Diaminoheptanedioate <=> meso-2,6-Diaminoheptanedioate (R02735, EC 5.1.1.7). Catalysed by diaminopimelate epimerase: dapF (RPR59_14110).
Step 9: meso-2,6-Diaminoheptanedioate <=> L-Lysine. meso-2,6-Diaminoheptanedioate <=> L-Lysine + CO2 (R00451, EC 4.1.1.20). Catalysed by diaminopimelate decarboxylase: lysA (RPR59_00115), RPR59_10065.

[UDP-MurNAc biosynthesis, Fru-6P => UDP-MurNAc (module M00995, complete in this genome)]
Step 1: D-Fructose 6-phosphate <=> D-Glucosamine 6-phosphate. L-Glutamine + D-Fructose 6-phosphate <=> L-Glutamate + D-Glucosamine 6-phosphate (R00768, EC 2.6.1.16). Catalysed by glutamine---fructose-6-phosphate transaminase (isomerizing): glmS (RPR59_11275).
Step 2: D-Glucosamine 6-phosphate <=> alpha-D-Glucosamine 1-phosphate. alpha-D-Glucosamine 1-phosphate <=> D-Glucosamine 6-phosphate (R02060, EC 5.4.2.10). Catalysed by phosphoglucosamine mutase: glmM (RPR59_14305).
Step 3: alpha-D-Glucosamine 1-phosphate <=> N-Acetyl-alpha-D-glucosamine 1-phosphate. Acetyl-CoA + alpha-D-Glucosamine 1-phosphate <=> CoA + N-Acetyl-alpha-D-glucosamine 1-phosphate (R05332, EC 2.3.1.157). Catalysed by bifunctional UDP-N-acetylglucosamine pyrophosphorylase / glucosamine-1-phosphate N-acetyltransferase: glmU (RPR59_11280).
Step 4: N-Acetyl-alpha-D-glucosamine 1-phosphate <=> UDP-N-acetyl-alpha-D-glucosamine. UTP + N-Acetyl-alpha-D-glucosamine 1-phosphate <=> Diphosphate + UDP-N-acetyl-alpha-D-glucosamine (R00416, EC 2.7.7.23). Catalysed by bifunctional UDP-N-acetylglucosamine pyrophosphorylase / glucosamine-1-phosphate N-acetyltransferase: glmU.
Step 5: UDP-N-acetyl-alpha-D-glucosamine <=> UDP-N-acetyl-3-(1-carboxyvinyl)-D-glucosamine. Phosphoenolpyruvate + UDP-N-acetyl-alpha-D-glucosamine <=> UDP-N-acetyl-3-(1-carboxyvinyl)-D-glucosamine + Orthophosphate (R00660, EC 2.5.1.7). Catalysed by UDP-N-acetylglucosamine 1-carboxyvinyltransferase: murA (RPR59_03715).
Step 6: UDP-N-acetyl-3-(1-carboxyvinyl)-D-glucosamine <=> UDP-N-acetylmuramate. UDP-N-acetylmuramate + NAD+ <=> UDP-N-acetyl-3-(1-carboxyvinyl)-D-glucosamine + NADH + H+ (R03191, EC 1.3.1.98). Catalysed by UDP-N-acetylmuramate dehydrogenase: murB (RPR59_11700). Alternatively: UDP-N-acetylmuramate + NADP+ <=> UDP-N-acetyl-3-(1-carboxyvinyl)-D-glucosamine + NADPH + H+ (R03192, EC 1.3.1.98). Catalysed by UDP-N-acetylmuramate dehydrogenase: murB.

[Glyoxylate cycle (module M00012, complete in this genome)]
Step 1: Acetyl-CoA + Oxaloacetate <=> Citrate. Citrate + CoA <=> Acetyl-CoA + H2O + Oxaloacetate (R00351, EC 2.3.3.1). Catalysed by citrate synthase: RPR59_08915.
Step 2: Citrate <=> cis-Aconitate. Citrate <=> cis-Aconitate + H2O (R01325, EC 4.2.1.3). Catalysed by aconitate hydratase A / 2-methylisocitrate dehydratase: acnA (RPR59_03365).
Step 3: cis-Aconitate <=> Isocitrate. Isocitrate <=> cis-Aconitate + H2O (R01900, EC 4.2.1.3). Catalysed by aconitate hydratase A / 2-methylisocitrate dehydratase: acnA.
Step 4: Isocitrate <=> Glyoxylate. Isocitrate <=> Succinate + Glyoxylate (R00479, EC 4.1.3.1). Catalysed by isocitrate/methylisocitrate lyase: aceA (RPR59_13090).
Step 5: Acetyl-CoA + Glyoxylate <=> (S)-Malate. (S)-Malate + CoA <=> Acetyl-CoA + H2O + Glyoxylate (R00472, EC 2.3.3.9). Catalysed by malate synthase: RPR59_10715.
Step 6: (S)-Malate <=> Oxaloacetate. (S)-Malate + NAD+ <=> Oxaloacetate + NADH + H+ (R00342, EC 1.1.1.37). Catalysed by malate dehydrogenase: mdh (RPR59_04010).

[Shikimate pathway, phosphoenolpyruvate + erythrose-4P => chorismate (module M00022, complete in this genome)]
Step 1: Phosphoenolpyruvate + D-Erythrose 4-phosphate <=> 2-Dehydro-3-deoxy-D-arabino-heptonate 7-phosphate. Phosphoenolpyruvate + D-Erythrose 4-phosphate + H2O <=> 2-Dehydro-3-deoxy-D-arabino-heptonate 7-phosphate + Orthophosphate (R01826, EC 2.5.1.54). Catalysed by 3-deoxy-7-phosphoheptulonate synthase: RPR59_07460.
Step 2: 2-Dehydro-3-deoxy-D-arabino-heptonate 7-phosphate <=> 3-Dehydroquinate. 2-Dehydro-3-deoxy-D-arabino-heptonate 7-phosphate <=> 3-Dehydroquinate + Orthophosphate (R03083, EC 4.2.3.4). Catalysed by 3-dehydroquinate synthase: aroB (RPR59_09360).
Step 3: 3-Dehydroquinate <=> 3-Dehydroshikimate. 3-Dehydroquinate <=> 3-Dehydroshikimate + H2O (R03084, EC 4.2.1.10). Catalysed by 3-dehydroquinate dehydratase II: aroQ (RPR59_11635).
Step 4: 3-Dehydroshikimate <=> Shikimate. Reaction R02413.
Step 5: Shikimate <=> Shikimate 3-phosphate. Reaction R02412.
Step 6: Shikimate 3-phosphate <=> 5-O-(1-Carboxyvinyl)-3-phosphoshikimate. Phosphoenolpyruvate + Shikimate 3-phosphate <=> Orthophosphate + 5-O-(1-Carboxyvinyl)-3-phosphoshikimate (R03460, EC 2.5.1.19). Catalysed by 3-phosphoshikimate 1-carboxyvinyltransferase: aroA (RPR59_11460).
Step 7: 5-O-(1-Carboxyvinyl)-3-phosphoshikimate <=> Chorismate. 5-O-(1-Carboxyvinyl)-3-phosphoshikimate <=> Chorismate + Orthophosphate (R01714, EC 4.2.3.5). Catalysed by chorismate synthase: aroC (RPR59_01120).

[Guanine ribonucleotide biosynthesis, IMP => GDP,GTP (module M00050, complete in this genome)]
Step 1: IMP <=> Xanthosine 5'-phosphate. IMP + NAD+ + H2O <=> Xanthosine 5'-phosphate + NADH + H+ (R01130, EC 1.1.1.205). Catalysed by IMP dehydrogenase: guaB (RPR59_08400).
Step 2: Xanthosine 5'-phosphate <=> GMP. ATP + Xanthosine 5'-phosphate + Ammonia <=> AMP + Diphosphate + GMP (R01230, EC 6.3.5.2). Catalysed by GMP synthase (glutamine-hydrolysing): guaA (RPR59_06455). Alternatively: ATP + Xanthosine 5'-phosphate + L-Glutamine + H2O <=> AMP + Diphosphate + GMP + L-Glutamate (R01231, EC 6.3.5.2). Catalysed by GMP synthase (glutamine-hydrolysing): guaA.
Step 3: GMP <=> GDP. ATP + GMP <=> ADP + GDP (R00332, EC 2.7.4.8). Catalysed by guanylate kinase: gmk (RPR59_04605).
Step 4: GDP <=> GTP. ATP + GDP <=> ADP + GTP (R00330, EC 2.7.4.6). Catalysed by nucleoside-diphosphate kinase: ndk (RPR59_08445).

[Citrate cycle, second carbon oxidation, 2-oxoglutarate => oxaloacetate (module M00011, complete in this genome)]
Step 1: 2-Oxoglutarate + Enzyme N6-(lipoyl)lysine => [Dihydrolipoyllysine-residue succinyltransferase] S-succinyldihydrolipoyllysine. Reaction R00621 then R03316 or R01700.
Step 2: [Dihydrolipoyllysine-residue succinyltransferase] S-succinyldihydrolipoyllysine => Succinyl-CoA + Enzyme N6-(dihydrolipoyl)lysine. Succinyl-CoA + Enzyme N6-(dihydrolipoyl)lysine <=> CoA + [Dihydrolipoyllysine-residue succinyltransferase] S-succinyldihydrolipoyllysine (R02570, EC 2.3.1.61). Catalysed by 2-oxoglutarate dehydrogenase E2 component (dihydrolipoamide succinyltransferase): odhB (RPR59_03995).
Step 3: Enzyme N6-(dihydrolipoyl)lysine <=> Enzyme N6-(lipoyl)lysine. Enzyme N6-(dihydrolipoyl)lysine + NAD+ <=> Enzyme N6-(lipoyl)lysine + NADH + H+ (R07618, EC 1.8.1.4). Catalysed by dihydrolipoyl dehydrogenase: lpdA (RPR59_03990), lpdA (RPR59_06280).
Step 4: Succinyl-CoA <=> Succinate. ATP + Succinate + CoA <=> ADP + Orthophosphate + Succinyl-CoA (R00405, EC 6.2.1.5). Catalysed by succinyl-CoA synthetase alpha subunit: sucD (RPR59_04005); succinyl-CoA synthetase beta subunit: sucC (RPR59_00325).
Step 5: Succinate <=> Fumarate. Quinone + Succinate <=> Hydroquinone + Fumarate (R02164, EC 1.3.5.1). Catalysed by succinate dehydrogenase flavoprotein subunit: sdhA (RPR59_04025); succinate dehydrogenase cytochrome b subunit: sdhC (RPR59_04035); succinate dehydrogenase membrane anchor subunit: sdhD (RPR59_04030).
Step 6: Fumarate <=> (S)-Malate. (S)-Malate <=> Fumarate + H2O (R01082, EC 4.2.1.2). Catalysed by fumarate hydratase, class II: fumC (RPR59_04600).
Step 7: (S)-Malate <=> Oxaloacetate. Reaction R00342 (mdh), as in step 6 of module M00012.

[Glycolysis, core module involving three-carbon compounds (module M00002, complete in this genome)]
Step 1: Glycerone phosphate <=> D-Glyceraldehyde 3-phosphate. D-Glyceraldehyde 3-phosphate <=> Glycerone phosphate (R01015, EC 5.3.1.1). Catalysed by triosephosphate isomerase (TIM): tpiA (RPR59_08855).
Step 2: D-Glyceraldehyde 3-phosphate <=> 3-Phospho-D-glyceroyl phosphate. D-Glyceraldehyde 3-phosphate + Orthophosphate + NAD+ <=> 3-Phospho-D-glyceroyl phosphate + NADH + H+ (R01061, EC 1.2.1.12). Catalysed by glyceraldehyde 3-phosphate dehydrogenase (phosphorylating): gap (RPR59_07060).
Step 3: 3-Phospho-D-glyceroyl phosphate <=> 3-Phospho-D-glycerate. Reaction R01512.
Step 4: 3-Phospho-D-glycerate <=> 2-Phospho-D-glycerate. 2-Phospho-D-glycerate <=> 3-Phospho-D-glycerate (R01518, EC 5.4.2.11). Catalysed by 2,3-bisphosphoglycerate-dependent phosphoglycerate mutase: gpmA (RPR59_04905).
Step 5: 2-Phospho-D-glycerate <=> Phosphoenolpyruvate. 2-Phospho-D-glycerate <=> Phosphoenolpyruvate + H2O (R00658, EC 4.2.1.11). Catalysed by enolase 1/2/3: eno (RPR59_07315).
Step 6: Phosphoenolpyruvate <=> Pyruvate. ATP + Pyruvate <=> ADP + Phosphoenolpyruvate (R00200, EC 2.7.1.40). Catalysed by pyruvate kinase: pyk (RPR59_04940).

[Pentose phosphate pathway, non-oxidative phase, fructose-6P => ribose-5P (module M00007, complete in this genome)]
Step 1: D-Fructose 6-phosphate + D-Glyceraldehyde 3-phosphate <=> D-Erythrose 4-phosphate + D-Xylulose 5-phosphate (R01067, EC 2.2.1.1). Catalysed by transketolase: tkt (RPR59_07055).
Step 2: D-Erythrose 4-phosphate + D-Fructose 6-phosphate <=> Sedoheptulose 7-phosphate + D-Glyceraldehyde 3-phosphate. Sedoheptulose 7-phosphate + D-Glyceraldehyde 3-phosphate <=> D-Erythrose 4-phosphate + D-Fructose 6-phosphate (R08575, EC 2.2.1.2). Catalysed by transaldolase: fsa (RPR59_12970).
Step 3: Sedoheptulose 7-phosphate + D-Glyceraldehyde 3-phosphate <=> D-Ribose 5-phosphate + D-Xylulose 5-phosphate (R01641, EC 2.2.1.1). Catalysed by transketolase: tkt.
Step 4: D-Xylulose 5-phosphate <=> D-Ribulose 5-phosphate. D-Ribulose 5-phosphate <=> D-Xylulose 5-phosphate (R01529, EC 5.1.3.1). Catalysed by ribulose-phosphate 3-epimerase: rpe (RPR59_00895).
Step 5: D-Ribulose 5-phosphate <=> D-Ribose 5-phosphate. D-Ribose 5-phosphate <=> D-Ribulose 5-phosphate (R01056, EC 5.3.1.6). Catalysed by ribose 5-phosphate isomerase B: rpiB (RPR59_05580).

[Tryptophan biosynthesis, chorismate => tryptophan (module M00023, complete in this genome)]
Step 1: Chorismate <=> Anthranilate. Chorismate + Ammonia <=> Anthranilate + Pyruvate + H2O (R00985, EC 4.1.3.27). Catalysed by anthranilate synthase component I: trpE (RPR59_08865); anthranilate synthase component II: RPR59_08875. Alternatively: Chorismate + L-Glutamine <=> Anthranilate + Pyruvate + L-Glutamate (R00986, EC 4.1.3.27). Catalysed by anthranilate synthase component I: trpE; anthranilate synthase component II: RPR59_08875.
Step 2: Anthranilate <=> N-(5-Phospho-D-ribosyl)anthranilate. Reaction R01073.
Step 3: N-(5-Phospho-D-ribosyl)anthranilate <=> 1-(2-Carboxyphenylamino)-1-deoxy-D-ribulose 5-phosphate. Reaction R03509.
Step 4: 1-(2-Carboxyphenylamino)-1-deoxy-D-ribulose 5-phosphate <=> Indoleglycerol phosphate. 1-(2-Carboxyphenylamino)-1-deoxy-D-ribulose 5-phosphate <=> Indoleglycerol phosphate + CO2 + H2O (R03508, EC 4.1.1.48). Catalysed by indole-3-glycerol phosphate synthase: trpC (RPR59_08885).
Step 5: Indoleglycerol phosphate <=> L-Tryptophan. L-Serine + Indoleglycerol phosphate <=> L-Tryptophan + D-Glyceraldehyde 3-phosphate + H2O (R02722, EC 4.2.1.20). Catalysed by tryptophan synthase alpha chain: trpA (RPR59_06885).

[Ornithine biosynthesis, glutamate => ornithine (module M00028, complete in this genome)]
Step 1: L-Glutamate <=> N-Acetyl-L-glutamate. Acetyl-CoA + L-Glutamate <=> CoA + N-Acetyl-L-glutamate (R00259, EC 2.3.1.1). Catalysed by glutamate N-acetyltransferase / amino-acid N-acetyltransferase: argJ (RPR59_09650).
Step 2: N-Acetyl-L-glutamate <=> N-Acetyl-L-glutamate 5-phosphate. ATP + N-Acetyl-L-glutamate <=> ADP + N-Acetyl-L-glutamate 5-phosphate (R02649, EC 2.7.2.8). Catalysed by acetylglutamate kinase: argB (RPR59_03625).
Step 3: N-Acetyl-L-glutamate 5-phosphate <=> N-Acetyl-L-glutamate 5-semialdehyde. N-Acetyl-L-glutamate 5-semialdehyde + Orthophosphate + NADP+ <=> N-Acetyl-L-glutamate 5-phosphate + NADPH + H+ (R03443, EC 1.2.1.38). Catalysed by N-acetyl-gamma-glutamyl-phosphate reductase: argC (RPR59_08165).
Step 4: N-Acetyl-L-glutamate 5-semialdehyde <=> N-Acetylornithine. Reaction R02283.
Step 5: N-Acetylornithine <=> L-Ornithine. N-Acetylornithine + L-Glutamate <=> L-Ornithine + N-Acetyl-L-glutamate (R02282, EC 2.3.1.35). Catalysed by glutamate N-acetyltransferase / amino-acid N-acetyltransferase: argJ.

[Histidine degradation, histidine => N-formiminoglutamate => glutamate (module M00045, complete in this genome)]
Step 1: L-Histidine <=> Urocanate. L-Histidine <=> Urocanate + Ammonia (R01168, EC 4.3.1.3). Catalysed by histidine ammonia-lyase: hutH (RPR59_02790).
Step 2: Urocanate <=> 4-Imidazolone-5-propanoate. 4-Imidazolone-5-propanoate <=> Urocanate + H2O (R02914, EC 4.2.1.49). Catalysed by urocanate hydratase: hutU (RPR59_02780).
Step 3: 4-Imidazolone-5-propanoate <=> N-Formimino-L-glutamate. 4-Imidazolone-5-propanoate + H2O <=> N-Formimino-L-glutamate (R02288, EC 3.5.2.7). Catalysed by imidazolonepropionase: hutI (RPR59_02795).
Step 4: N-Formimino-L-glutamate <=> N-Formyl-L-glutamate. Reaction R02286.
Step 5: N-Formyl-L-glutamate <=> L-Glutamate. N-Formyl-L-glutamate + H2O <=> Formate + L-Glutamate (R00525, EC 3.5.1.68). Catalysed by N-formylglutamate deformylase: hutG (RPR59_02785).

[Entner-Doudoroff pathway, glucose-6P => glyceraldehyde-3P + pyruvate (module M00008, complete in this genome)]
Step 1: beta-D-Glucose 6-phosphate <=> D-Glucono-1,5-lactone 6-phosphate. beta-D-Glucose 6-phosphate + NADP+ <=> D-Glucono-1,5-lactone 6-phosphate + NADPH + H+ (R02736, EC 1.1.1.363, 1.1.1.49). Catalysed by glucose-6-phosphate 1-dehydrogenase: zwf (RPR59_08160).
Step 2: D-Glucono-1,5-lactone 6-phosphate <=> 6-Phospho-D-gluconate. D-Glucono-1,5-lactone 6-phosphate + H2O <=> 6-Phospho-D-gluconate (R02035, EC 3.1.1.31). Catalysed by 6-phosphogluconolactonase: pgl (RPR59_08155).
Step 3: 6-Phospho-D-gluconate <=> 2-Dehydro-3-deoxy-6-phospho-D-gluconate. 6-Phospho-D-gluconate <=> 2-Dehydro-3-deoxy-6-phospho-D-gluconate + H2O (R02036, EC 4.2.1.12). Catalysed by phosphogluconate dehydratase: edd (RPR59_08150).
